Biosynthesis of nucleotide sugars - Pseudoalteromonas maricaloris SCSIO 43202
KEGG pathway pfli01250
Organism: Pseudoalteromonas maricaloris SCSIO 43202 (Prokaryotes > Bacteria > other Gammaproteobacteria > Pseudoalteromonas)
Derived from the reference map by orthology, which does not show that the pathway is active here.
Class: Pathway map

[UDP-MurNAc biosynthesis, Fru-6P => UDP-MurNAc (module M00995, complete in this genome)]
Step 1: D-Fructose 6-phosphate => D-Glucosamine 6-phosphate. L-Glutamine + D-Fructose 6-phosphate <=> L-Glutamate + D-Glucosamine 6-phosphate (R00768, EC 2.6.1.16). Catalysed by glutamine---fructose-6-phosphate transaminase (isomerizing): glmS (CTT31_17735).
Step 2: D-Glucosamine 6-phosphate => alpha-D-Glucosamine 1-phosphate. alpha-D-Glucosamine 1-phosphate <=> D-Glucosamine 6-phosphate (R02060, EC 5.4.2.10). Catalysed by phosphoglucosamine mutase: CTT31_10740.
Step 3: alpha-D-Glucosamine 1-phosphate => N-Acetyl-alpha-D-glucosamine 1-phosphate. Acetyl-CoA + alpha-D-Glucosamine 1-phosphate <=> CoA + N-Acetyl-alpha-D-glucosamine 1-phosphate (R05332, EC 2.3.1.157). Catalysed by bifunctional UDP-N-acetylglucosamine pyrophosphorylase / glucosamine-1-phosphate N-acetyltransferase: glmU (CTT31_17945).
Step 4: N-Acetyl-alpha-D-glucosamine 1-phosphate => UDP-N-acetyl-alpha-D-glucosamine. UTP + N-Acetyl-alpha-D-glucosamine 1-phosphate <=> Diphosphate + UDP-N-acetyl-alpha-D-glucosamine (R00416, EC 2.7.7.23). Catalysed by bifunctional UDP-N-acetylglucosamine pyrophosphorylase / glucosamine-1-phosphate N-acetyltransferase: glmU.
Step 5: UDP-N-acetyl-alpha-D-glucosamine => UDP-N-acetyl-3-(1-carboxyvinyl)-D-glucosamine. Phosphoenolpyruvate + UDP-N-acetyl-alpha-D-glucosamine <=> UDP-N-acetyl-3-(1-carboxyvinyl)-D-glucosamine + Orthophosphate (R00660, EC 2.5.1.7). Catalysed by UDP-N-acetylglucosamine 1-carboxyvinyltransferase: murA (CTT31_16360).
Step 6: UDP-N-acetyl-3-(1-carboxyvinyl)-D-glucosamine => UDP-N-acetylmuramate. UDP-N-acetylmuramate + NAD+ <=> UDP-N-acetyl-3-(1-carboxyvinyl)-D-glucosamine + NADH + H+ (R03191, EC 1.3.1.98). Catalysed by UDP-N-acetylmuramate dehydrogenase: CTT31_01060. Alternatively: UDP-N-acetylmuramate + NADP+ <=> UDP-N-acetyl-3-(1-carboxyvinyl)-D-glucosamine + NADPH + H+ (R03192, EC 1.3.1.98). Catalysed by UDP-N-acetylmuramate dehydrogenase: CTT31_01060.

[CMP-KDO biosynthesis, ribulose-5P => CMP-KDO (module M00063, complete in this genome)]
Step 1: D-Ribulose 5-phosphate => D-Arabinose 5-phosphate. D-Arabinose 5-phosphate <=> D-Ribulose 5-phosphate (R01530, EC 5.3.1.13). Catalysed by arabinose-5-phosphate isomerase: CTT31_16400.
Step 2: D-Arabinose 5-phosphate => 3-Deoxy-D-manno-octulosonate 8-phosphate. 3-Deoxy-D-manno-octulosonate 8-phosphate + Orthophosphate <=> Phosphoenolpyruvate + D-Arabinose 5-phosphate + H2O (R03254, EC 2.5.1.55). Catalysed by 2-dehydro-3-deoxyphosphooctonate aldolase (KDO 8-P synthase): CTT31_03950.
Step 3: 3-Deoxy-D-manno-octulosonate 8-phosphate => 3-Deoxy-D-manno-octulosonate. 3-Deoxy-D-manno-octulosonate 8-phosphate + H2O <=> 3-Deoxy-D-manno-octulosonate + Orthophosphate (R03350, EC 3.1.3.45). Catalysed by 3-deoxy-D-manno-octulosonate 8-phosphate phosphatase (KDO 8-P phosphatase): CTT31_16405.
Step 4: 3-Deoxy-D-manno-octulosonate => CMP-3-deoxy-D-manno-octulosonate. CTP + 3-Deoxy-D-manno-octulosonate <=> Diphosphate + CMP-3-deoxy-D-manno-octulosonate (R03351, EC 2.7.7.38). Catalysed by 3-deoxy-manno-octulosonate cytidylyltransferase (CMP-KDO synthetase): CTT31_08220.

[dTDP-L-Rha biosynthesis, Glc-1P => dTDP-L-Rha (module M00793, complete in this genome)]
Step 1: D-Glucose 1-phosphate => dTDP-glucose. dTTP + D-Glucose 1-phosphate <=> Diphosphate + dTDP-glucose (R02328, EC 2.7.7.24). Catalysed by glucose-1-phosphate thymidylyltransferase: rfbA (CTT31_02800).
Step 2: dTDP-glucose => dTDP-4-oxo-6-deoxy-D-glucose. dTDP-glucose <=> dTDP-4-oxo-6-deoxy-D-glucose + H2O (R06513, EC 4.2.1.46). Catalysed by dTDP-glucose 4,6-dehydratase: rfbB (CTT31_02795).
Step 3: dTDP-4-oxo-6-deoxy-D-glucose <=> dTDP-4-dehydro-beta-L-rhamnose (R06514, EC 5.1.3.13). Catalysed by dTDP-4-dehydrorhamnose 3,5-epimerase: rfbC (CTT31_02805).
Step 4: dTDP-4-dehydro-beta-L-rhamnose => dTDP-L-rhamnose. dTDP-L-rhamnose + NADP+ <=> dTDP-4-dehydro-beta-L-rhamnose + NADPH + H+ (R02777, EC 1.1.1.133). Catalysed by dTDP-4-dehydrorhamnose reductase: rfbD (CTT31_02810).

[UDP-ManNAc3NAcA biosynthesis, UDP-GlcNAc => UDP-ManNAc3NAcA (module M01035, complete in this genome)]
Step 1: UDP-N-acetyl-alpha-D-glucosamine => UDP-N-acetyl-2-amino-2-deoxy-D-glucuronate. UDP-N-acetyl-alpha-D-glucosamine + 2 NAD+ + H2O <=> UDP-N-acetyl-2-amino-2-deoxy-D-glucuronate + 2 NADH + 2 H+ (R00421, EC 1.1.1.136). Catalysed by UDP-N-acetyl-D-glucosamine/UDP-N-acetyl-D-galactosamine dehydrogenase: CTT31_02690.
Step 2: UDP-N-acetyl-2-amino-2-deoxy-D-glucuronate => UDP-2-acetamido-2-deoxy-alpha-D-ribo-hex-3-uluronate. UDP-N-acetyl-2-amino-2-deoxy-D-glucuronate + NAD+ <=> UDP-2-acetamido-2-deoxy-alpha-D-ribo-hex-3-uluronate + NADH + H+ (R10140, EC 1.1.1.335). Catalysed by UDP-N-acetyl-2-amino-2-deoxyglucuronate dehydrogenase: CTT31_02695.
Step 3: UDP-2-acetamido-2-deoxy-alpha-D-ribo-hex-3-uluronate => UDP-2-acetamido-3-amino-2,3-dideoxy-alpha-D-glucuronate. Reaction R10141. No gene is listed for this step.
Step 4: UDP-2-acetamido-3-amino-2,3-dideoxy-alpha-D-glucuronate => UDP-2,3-diacetamido-2,3-dideoxy-alpha-D-glucuronate. Acetyl-CoA + UDP-2-acetamido-3-amino-2,3-dideoxy-alpha-D-glucuronate <=> CoA + UDP-2,3-diacetamido-2,3-dideoxy-alpha-D-glucuronate (R10100, EC 2.3.1.201). Catalysed by UDP-2-acetamido-3-amino-2,3-dideoxy-glucuronate N-acetyltransferase: CTT31_02700.
Step 5: UDP-2,3-diacetamido-2,3-dideoxy-alpha-D-glucuronate <=> UDP-2,3-diacetamido-2,3-dideoxy-alpha-D-mannuronate (R09600, EC 5.1.3.23). Catalysed by UDP-GlcNAc3NAcA epimerase: CTT31_02675.

[UDP-MurNAc biosynthesis, anhMurNAc => UDP-MurNAc (module M00996, complete in this genome)]
Step 1: 1,6-Anhydro-N-acetyl-beta-muramate => N-Acetylmuramic acid 6-phosphate. ATP + 1,6-Anhydro-N-acetyl-beta-muramate + H2O <=> ADP + N-Acetylmuramic acid 6-phosphate (R12755, EC 2.7.1.170). Catalysed by anhydro-N-acetylmuramic acid kinase: CTT31_21340.
Step 2: N-Acetylmuramic acid 6-phosphate => N-Acetylmuramate. N-Acetylmuramic acid 6-phosphate + H2O <=> N-Acetylmuramate + Orthophosphate (R11785, EC 3.1.3.105). Catalysed by N-acetyl-D-muramate 6-phosphate phosphatase: CTT31_08555.
Step 3: N-Acetylmuramate => N-Acetylmuramic acid alpha-1-phosphate. N-Acetylmuramate + ATP <=> N-Acetylmuramic acid alpha-1-phosphate + ADP (R11024, EC 2.7.1.221). Catalysed by N-acetylmuramate 1-kinase: CTT31_14380.
Step 4: N-Acetylmuramic acid alpha-1-phosphate => UDP-N-acetylmuramate. N-Acetylmuramic acid alpha-1-phosphate + UTP <=> UDP-N-acetylmuramate + Diphosphate (R11025, EC 2.7.7.99). Catalysed by N-acetyl-alpha-D-muramate 1-phosphate uridylyltransferase: CTT31_14375.

[UDP-Glc biosynthesis, Glc => UDP-Glc (module M00549, complete in this genome)]
Step 1: alpha-D-Glucose => alpha-D-Glucose 6-phosphate. ATP + alpha-D-Glucose <=> ADP + alpha-D-Glucose 6-phosphate (R01786, EC 2.7.1.2). Catalysed by glucokinase: glk (CTT31_07155); glucokinase: CTT31_17880.
Step 2: alpha-D-Glucose 6-phosphate => D-Glucose 1-phosphate. D-Glucose 1-phosphate <=> alpha-D-Glucose 6-phosphate (R00959, EC 5.4.2.2). Catalysed by phosphoglucomutase: CTT31_09295.
Step 3: D-Glucose 1-phosphate => UDP-glucose. UTP + D-Glucose 1-phosphate <=> Diphosphate + UDP-glucose (R00289, EC 2.7.7.9). Catalysed by UTP--glucose-1-phosphate uridylyltransferase: galU (CTT31_02875), galU (CTT31_05680).

[ADP-LDmanHep biosynthesis, sedoheptulose-7P => ADP-LDmanHep (module M00064, partly present)]
Step 1: Sedoheptulose 7-phosphate <=> D-glycero-beta-D-manno-Heptose 7-phosphate (R05645, EC 5.3.1.28). Catalysed by D-sedoheptulose 7-phosphate isomerase: CTT31_14755.
Step 2: D-glycero-beta-D-manno-Heptose 7-phosphate => D-glycero-beta-D-manno-Heptose 1,7-bisphosphate. ATP + D-glycero-beta-D-manno-Heptose 7-phosphate <=> ADP + D-glycero-beta-D-manno-Heptose 1,7-bisphosphate (R05646, EC 2.7.1.167). Catalysed by D-beta-D-heptose 7-phosphate kinase / D-beta-D-heptose 1-phosphate adenosyltransferase: CTT31_14750.
Step 3: D-glycero-beta-D-manno-Heptose 1,7-bisphosphate => D-glycero-beta-D-manno-Heptose 1-phosphate. D-glycero-beta-D-manno-Heptose 1,7-bisphosphate + H2O <=> D-glycero-beta-D-manno-Heptose 1-phosphate + Orthophosphate (R05647, EC 3.1.3.82). Catalysed by D-glycero-D-manno-heptose 1,7-bisphosphate phosphatase: CTT31_14735.
Step 4: D-glycero-beta-D-manno-Heptose 1-phosphate => ADP-D-glycero-beta-D-manno-heptose. ATP + D-glycero-beta-D-manno-Heptose 1-phosphate <=> Diphosphate + ADP-D-glycero-beta-D-manno-heptose (R05644, EC 2.7.7.70). Catalysed by D-beta-D-heptose 7-phosphate kinase / D-beta-D-heptose 1-phosphate adenosyltransferase: CTT31_14750.
Step 5: ADP-D-glycero-beta-D-manno-heptose => ADP-L-glycero-beta-D-manno-heptose. Reaction R05176. No gene is listed for this step.

[GDP-DDmanHep biosynthesis, sedoheptulose-7P => GDP-DDmanHep (module M01028, partly present)]
Step 1: Sedoheptulose 7-phosphate <=> D-glycero-alpha-D-manno-Heptose 7-phosphate (R09769, EC 5.3.1.28). Catalysed by D-sedoheptulose 7-phosphate isomerase: CTT31_14755.
Step 2: D-glycero-alpha-D-manno-Heptose 7-phosphate => D-glycero-alpha-D-manno-Heptose 1,7-bisphosphate. Reaction R09770. No gene is listed for this step.
Step 3: D-glycero-alpha-D-manno-Heptose 1,7-bisphosphate => D-glycero-alpha-D-manno-Heptose 1-phosphate. D-glycero-alpha-D-manno-Heptose 1,7-bisphosphate + H2O <=> D-glycero-alpha-D-manno-Heptose 1-phosphate + Orthophosphate (R09771, EC 3.1.3.83). Catalysed by D-glycero-D-manno-heptose 1,7-bisphosphate phosphatase: CTT31_14735.
Step 4: D-glycero-alpha-D-manno-Heptose 1-phosphate => GDP-D-glycero-alpha-D-manno-heptose. Reaction R09772. No gene is listed for this step.

[Further reactions]
  UDP-N-acetyl-alpha-D-glucosamine => UDP-2-acetamido-2,6-dideoxy-beta-L-arabino-hexos-4-ulose. UDP-N-acetyl-alpha-D-glucosamine <=> UDP-2-acetamido-2,6-dideoxy-beta-L-arabino-hexos-4-ulose + H2O (R09697, EC 4.2.1.115). Catalysed by UDP-N-acetylglucosamine 4,6-dehydratase: pseB (CTT31_05925).
  2,4-Bis(acetamido)-2,4,6-trideoxy-beta-L-altropyranose => Pseudaminic acid. 2,4-Bis(acetamido)-2,4,6-trideoxy-beta-L-altropyranose + Phosphoenolpyruvate + H2O <=> Pseudaminic acid + Orthophosphate (R09841, EC 2.5.1.97). Catalysed by pseudaminic acid synthase: pseI (CTT31_05885).
  UDP-N-acetyl-D-galactosamine => UDP-N-acetyl-D-galactosaminuronic acid. UDP-N-acetyl-D-galactosamine + 2 NAD+ + H2O <=> UDP-N-acetyl-D-galactosaminuronic acid + 2 NADH + 2 H+ (R06894, EC 1.1.1.-). Catalysed by UDP-N-acetyl-D-glucosamine/UDP-N-acetyl-D-galactosamine dehydrogenase: CTT31_02690.
  UDP-glucose => UDP-glucuronate. UDP-glucose + H2O + 2 NAD+ <=> UDP-glucuronate + 2 NADH + 2 H+ (R00286, EC 1.1.1.22). Catalysed by UDPglucose 6-dehydrogenase: CTT31_02720.
  N-Acetyl-D-glucosamine => N-Acetyl-D-glucosamine 6-phosphate. ATP + N-Acetyl-D-glucosamine <=> ADP + N-Acetyl-D-glucosamine 6-phosphate (R01201, EC 2.7.1.59). Catalysed by N-acetylglucosamine kinase: CTT31_17375.
  UDP-glucose <=> UDP-alpha-D-galactose (R00291, EC 5.1.3.2). Catalysed by UDP-glucose 4-epimerase: galE (CTT31_02360), CTT31_23025.
  D-Glucose 1-phosphate => ADP-glucose. ATP + D-Glucose 1-phosphate <=> Diphosphate + ADP-glucose (R00948, EC 2.7.7.27). Catalysed by glucose-1-phosphate adenylyltransferase: glgC (CTT31_20480).
  alpha-D-Glucose 6-phosphate <=> D-Fructose 6-phosphate (R13199, EC 5.3.1.9). Catalysed by glucose-6-phosphate isomerase: CTT31_06770.
  N-Acetyl-D-glucosamine => N-Acetyl-alpha-D-glucosamine 1-phosphate. N-Acetyl-D-glucosamine + ATP <=> N-Acetyl-alpha-D-glucosamine 1-phosphate + ADP (R08968, EC 2.7.1.162, 2.7.1.-). Catalysed by N-acetylmuramate 1-kinase: CTT31_14380.
  D-Fructose => D-Fructose 6-phosphate. ATP + D-Fructose <=> ADP + D-Fructose 6-phosphate (R00760, EC 2.7.1.4). Catalysed by fructokinase: CTT31_19920, CTT31_21310.

[Modules complete in this genome]
  CMP-KDO biosynthesis, ribulose-5P => CMP-KDO (M00063)
  UDP-Glc biosynthesis, Glc => UDP-Glc (M00549)
  dTDP-L-Rha biosynthesis, Glc-1P => dTDP-L-Rha (M00793)
  UDP-GlcNAc biosynthesis, prokaryotes, Fru-6P => UDP-GlcNAc (M00909)
  UDP-MurNAc biosynthesis, Fru-6P => UDP-MurNAc (M00995)
  UDP-ManNAc3NAcA biosynthesis, UDP-GlcNAc => UDP-ManNAc3NAcA (M01035)
  UDP-MurNAc biosynthesis, anhMurNAc => UDP-MurNAc (M00996)
